2702.518 (emmamglass/bacterialvaginosis_interactions): Pantothenate and CoA biosynthesis
Organism: Gardnerella vaginalis
9 reactions and 7 genes.
The model file names no subsystems; reactions are grouped by the subsystem or pathway that their identifiers have in BiGG, VMH, KEGG or MetaCyc, so a group may be only a fragment of its pathway.
Identifiers like gvg:HMPREF0421_20896 are KEGG genes, often of other species, which seem to stand in for this genome's matching genes.

1. Acetolactate Synthase, EC 2.2.1.6
   2 Pyruvate + H+ → CO2 + ALCTT  (cytosol)
   Genes: gvg:HMPREF0421_20896

2. (R)-Pantoate:NADP+ 2-oxidoreductase, EC 1.1.1.169
   Pantoate + NADP ⇌ 2-Dehydropantoate + NADPH + H+  (cytosol)
   Genes: gvh:HMPREF9231_0081

3. ATP:pantothenate 4'-phosphotransferase, EC 2.7.1.33, 2.7.1.34
   Pantetheine + ATP ⇌ Phosphopantetheine + ADP + H+  (cytosol)
   Genes: gvg:HMPREF0421_20922

4. Pantetheine-Phosphate Adenylyltransferase, EC 2.7.7.3
   Phosphopantetheine + ATP → Dephospho-CoA + PPi  (cytosol)
   Genes: gvh:HMPREF9231_0402

5. Dephospho-Coa Kinase, EC 2.7.1.24
   ATP + Dephospho-CoA → ADP + CoA + H+  (cytosol)
   Genes: gvh:HMPREF9231_0594 or gva:HMPREF0424_0605

6. ATP:pantothenate 4'-phosphotransferase, EC 2.7.1.33
   N-Pantothenoylcysteine + ATP ⇌ (R)-4'-Phosphopantothenoyl-L-cysteine + ADP + H+  (cytosol)
   Genes: gvg:HMPREF0421_20922

7. CoA:apo-[acyl-carrier-protein] pantetheinephosphotransferase, EC 2.7.8.-, 2.7.8.7
   apo-ACP + CoA ⇌ Adenosine 3-5-bisphosphate + ACP  (cytosol)
   Genes: gvh:HMPREF9231_0309

8. (R)-pantetheine amidohydrolase, EC 3.5.1.92
   H2O + Pantetheine ⇌ Cysteamine + PAN  (cytosol)

9. ATP:pantothenate 4'-phosphotransferase, EC 2.7.1.33
   PAN + ATP ⇌ 4-phosphopantothenate + ADP + H+  (cytosol)
   Genes: gvg:HMPREF0421_20922